One subsystem of Path2Models BMID000000141817, a genome-scale metabolic model of Orientia tsutsugamushi (strain Ikeda): 7 reactions and 6 genes.
The model assigns no subsystems; reactions are grouped by the KEGG pathway of their KEGG reaction, so a group may be only a fragment of its pathway. Arrows are two-way because the pipeline did not curate directions.

1. isocitrate hydro-lyase (cis-aconitate-forming), EC 4.2.1.3
   H2O + cis-aconitate(3-) ⇌ isocitrate(3-)  (intracellular)
   Genes: OTT_0727 or OTT_0728

2. citrate hydro-lyase (cis-aconitate-forming), EC 4.2.1.3, 4.2.1.4
   H2O + cis-aconitate(3-) ⇌ citrate  (intracellular)
   Genes: OTT_0727 or OTT_0728

3. acetyl-CoA:oxaloacetate C-acetyltransferase (thioester-hydrolysing), EC 2.3.3.1, 2.3.3.3, 4.1.3.7
   H2O + acetyl-CoA(4-) + oxaloacetate ⇌ H(+) + CoA + citrate  (intracellular)
   Genes: OTT_0585

4. (S)-malate:NAD+ oxidoreductase, EC 1.1.1.299, 1.1.1.37, 1.1.1.38
   H(+) + NADH(2-) + oxaloacetate ⇌ NAD(+) + (S)-malate  (intracellular)
   Genes: OTT_1326

5. L-Glutamate:ammonia ligase (ADP-forming), EC 6.3.1.2
   H(+) + L-glutamine zwitterion + ADP + phosphate ⇌ NH4(+) + ATP + L-glutamate  (intracellular)
   Genes: OTT_1256

6. 5,10-Methylenetetrahydrofolate:glycine hydroxymethyltransferase, EC 2.1.2.1
   (6R)-5,10-methylenetetrahydrofolate + H2O + glycine ⇌ L-serine + (6S)-5,6,7,8-tetrahydrofolate  (intracellular)
   Genes: OTT_1380

7. L-Serine:glyoxylate aminotransferase, EC 2.6.1.45
   L-serine + glyoxylate ⇌ glycine + 3-hydroxypyruvate  (intracellular)
   Genes: OTT_1380

Subsystem: Glyoxylate and dicarboxylate metabolism